One subsystem of EMBL GEMs Noviherbaspirillum massiliense JC206, a genome-scale metabolic model of Noviherbaspirillum massiliense JC206: 52 reactions and 33 genes.
The model file names no subsystems; reactions are grouped by the subsystem or pathway that their identifiers have in BiGG, VMH, KEGG or MetaCyc, so a group may be only a fragment of its pathway.

1. Acyl-CoA dehydrogenase (butanoyl-CoA), EC 1.3.99.3
   Butanoyl-CoA + Flavin adenine dinucleotide oxidized <-> Crotonoyl-CoA + Flavin adenine dinucleotide reduced  (cytosol)
   Genes: WP_019139824.1 or WP_019140071.1 or WP_019140949.1 or WP_019141128.1 or WP_019142003.1 or WP_019143077.1

2. 3-hydroxyacyl-CoA dehydratase (3-hydroxybutanoyl-CoA), EC 4.2.1.55
   (S)-3-Hydroxybutanoyl-CoA <-> Crotonoyl-CoA + H2O  (cytosol)
   Genes: WP_019139592.1 or WP_019140936.1 or WP_019143197.1 or WP_020693867.1

3. Acyl-CoA dehydrogenase (hexanoyl-CoA), EC 1.3.99.3
   Flavin adenine dinucleotide oxidized + Hexanoyl-CoA (n-C6:0CoA) <-> Flavin adenine dinucleotide reduced + Trans-Hex-2-enoyl-CoA  (cytosol)
   Genes: WP_019139824.1 or WP_019140071.1 or WP_019140949.1 or WP_019141128.1 or WP_019142003.1 or WP_019143077.1

4. 3-hydroxyacyl-CoA dehydratase (3-hydroxyhexanoyl-CoA), EC 4.2.1.74
   (S)-3-Hydroxyhexanoyl-CoA <-> H2O + Trans-Hex-2-enoyl-CoA  (cytosol)
   Genes: WP_019139592.1 or WP_019143197.1 or WP_020693867.1

5. Acyl-CoA dehydrogenase (octanoyl-CoA), EC 1.3.99.3
   Flavin adenine dinucleotide oxidized + Octanoyl-CoA (n-C8:0CoA) <-> Flavin adenine dinucleotide reduced + Trans-Oct-2-enoyl-CoA  (cytosol)
   Genes: WP_019140071.1 or WP_019140949.1 or WP_019141128.1 or WP_019142003.1 or WP_019143077.1

6. 3-hydroxyacyl-CoA dehydratase (3-hydroxyoctanoyl-CoA), EC 4.2.1.74
   (S)-3-Hydroxyoctanoyl-CoA <-> H2O + Trans-Oct-2-enoyl-CoA  (cytosol)
   Genes: WP_019139592.1 or WP_019143197.1 or WP_020693867.1

7. Acyl-CoA dehydrogenase (dodecanoyl-CoA), EC 1.3.99.3
   Dodecanoyl-CoA (n-C12:0CoA) + Flavin adenine dinucleotide oxidized -> Trans-Dodec-2-enoyl-CoA + Flavin adenine dinucleotide reduced  (cytosol)
   Genes: WP_019140071.1 or WP_019140949.1 or WP_019141128.1 or WP_019142003.1 or WP_019143077.1

8. 3-hydroxyacyl-CoA dehydratase (3-hydroxydodecanoyl-CoA), EC 4.2.1.74
   (S)-3-Hydroxydodecanoyl-CoA <-> Trans-Dodec-2-enoyl-CoA + H2O  (cytosol)
   Genes: WP_019139592.1 or WP_019143197.1 or WP_020693867.1

9. Acyl-CoA dehydrogenase (tetradecanoyl-CoA), EC 1.3.99.3
   Flavin adenine dinucleotide oxidized + Tetradecanoyl-CoA (n-C14:0CoA) <-> Flavin adenine dinucleotide reduced + Trans-Tetradec-2-enoyl-CoA  (cytosol)
   Genes: WP_019140071.1 or WP_019140949.1 or WP_019141128.1 or WP_019142003.1 or WP_019143077.1

10. 3-cis-2-trans-enoyl-CoA isomerase, EC 5.3.3.8
   Tetradecenoyl-CoA (n-C14:1CoA) <-> Trans-Tetradec-2-enoyl-CoA  (cytosol)
   Genes: WP_019143197.1 or WP_019143412.1 or WP_020693867.1

11. 3-hydroxyacyl-CoA dehydratase (3-hydroxytetradecanoyl-CoA), EC 4.2.1.74
   (S)-3-Hydroxytetradecanoyl-CoA <-> H2O + Trans-Tetradec-2-enoyl-CoA  (cytosol)
   Genes: WP_019139592.1 or WP_019143197.1 or WP_020693867.1

12. Acyl-CoA dehydrogenase (octadecanoyl-CoA)
   Flavin adenine dinucleotide oxidized + Stearoyl-CoA (n-C18:0CoA) <-> Flavin adenine dinucleotide reduced + Trans-Octadec-2-enoyl-CoA  (cytosol)
   Genes: WP_019140071.1 or WP_019140949.1 or WP_019141128.1 or WP_019142003.1 or WP_019143077.1

13. 3-cis-2-trans-enoyl-CoA isomerase, EC 5.3.3.8
   Octadecenoyl-CoA (n-C18:1CoA) <-> Trans-Octadec-2-enoyl-CoA  (cytosol)
   Genes: WP_019143197.1 or WP_019143412.1 or WP_020693867.1

14. 3-hydroxyacyl-CoA dehydratase (3-hydroxyoctadecanoyl-CoA), EC 4.2.1.134
   (S)-3-Hydroxyoctadecanoyl-CoA <-> H2O + Trans-Octadec-2-enoyl-CoA  (cytosol)
   Genes: WP_019143197.1 or WP_020693867.1

15. 3-cis-2-trans-enoyl-CoA isomerase, EC 5.3.3.8
   Hexadecenoyl-CoA (n-C16:1CoA) <-> Trans-Hexadec-2-enoyl-CoA  (cytosol)
   Genes: WP_019143197.1 or WP_019143412.1 or WP_020693867.1

16. Acyl-CoA dehydrogenase (hexadecanoyl-CoA), EC 1.3.99.3
   Flavin adenine dinucleotide oxidized + Palmitoyl-CoA (n-C16:0CoA) <-> Flavin adenine dinucleotide reduced + Trans-Hexadec-2-enoyl-CoA  (cytosol)
   Genes: WP_019140071.1 or WP_019140949.1 or WP_019141128.1 or WP_019142003.1 or WP_019143077.1

17. 3-hydroxyacyl-CoA dehydratase (3-hydroxyhexadecanoyl-CoA), EC 4.2.1.74
   (S)-3-Hydroxyhexadecanoyl-CoA <-> H2O + Trans-Hexadec-2-enoyl-CoA  (cytosol)
   Genes: WP_019139592.1 or WP_019143197.1 or WP_020693867.1

18. 3-hydroxyacyl-CoA dehydrogenase (acetoacetyl-CoA), EC 1.1.1.35
   (S)-3-Hydroxybutanoyl-CoA + Nicotinamide adenine dinucleotide -> Acetoacetyl-CoA + H+ + Nicotinamide adenine dinucleotide - reduced  (cytosol)
   Genes: WP_019140349.1 or WP_019140936.1 or WP_019143412.1

19. Acetyl-CoA C-acetyltransferase, EC 2.3.1.9
   2 Acetyl-CoA <-> Acetoacetyl-CoA + Coenzyme A  (cytosol)
   Genes: WP_019140074.1 or WP_019140095.1 or WP_019140520.1 or WP_019140960.1 or WP_019141032.1 or WP_019142001.1

20. 3-ketoacyl-CoA thiolase, EC 2.3.1.9
   Acetoacetyl-CoA + Coenzyme A -> 2 Acetyl-CoA  (cytosol)
   Genes: WP_019139826.1 or WP_019140520.1

21. Acetyl-CoA C-acyltransferase (butanoyl-CoA) (r), EC 2.3.1.9
   Acetyl-CoA + Butanoyl-CoA <-> 3-Oxohexanoyl-CoA + Coenzyme A  (cytosol)
   Genes: WP_019140520.1 or WP_019140960.1 or WP_019142001.1

22. 3-hydroxyacyl-CoA dehydrogenase (3-oxohexanoyl-CoA), EC 1.1.1.35
   3-Oxohexanoyl-CoA + H+ + Nicotinamide adenine dinucleotide - reduced <-> (S)-3-Hydroxyhexanoyl-CoA + Nicotinamide adenine dinucleotide  (cytosol)
   Genes: WP_019142002.1

23. 3-hydroxyacyl-CoA dehydrogenase (3-oxohexanoyl-CoA), EC 1.1.1.35
   (S)-3-Hydroxyhexanoyl-CoA + Nicotinamide adenine dinucleotide -> 3-Oxohexanoyl-CoA + H+ + Nicotinamide adenine dinucleotide - reduced  (cytosol)
   Genes: WP_019140349.1 or WP_019143412.1

24. Acetyl-CoA C-acyltransferase (hexanoyl-CoA) (r), EC 2.3.1.9
   Acetyl-CoA + Hexanoyl-CoA (n-C6:0CoA) <-> 3-Oxooctanoyl-CoA + Coenzyme A  (cytosol)
   Genes: WP_019140520.1 or WP_019140960.1 or WP_019142001.1

25. 3-hydroxyacyl-CoA dehydrogenase (3-oxooctanoyl-CoA), EC 1.1.1.35
   3-Oxooctanoyl-CoA + H+ + Nicotinamide adenine dinucleotide - reduced <-> (S)-3-Hydroxyoctanoyl-CoA + Nicotinamide adenine dinucleotide  (cytosol)
   Genes: WP_019142002.1

26. 3-hydroxyacyl-CoA dehydrogenase (3-oxooctanoyl-CoA), EC 1.1.1.35
   (S)-3-Hydroxyoctanoyl-CoA + Nicotinamide adenine dinucleotide -> 3-Oxooctanoyl-CoA + H+ + Nicotinamide adenine dinucleotide - reduced  (cytosol)
   Genes: WP_019140349.1 or WP_019143412.1

27. Acetyl-CoA C-acyltransferase (octanoyl-CoA) (r), EC 2.3.1.9
   Acetyl-CoA + Octanoyl-CoA (n-C8:0CoA) <-> 3-Oxodecanoyl-CoA + Coenzyme A  (cytosol)
   Genes: WP_019140520.1 or WP_019140960.1 or WP_019142001.1

28. 3-hydroxyacyl-CoA dehydrogenase (3-oxodecanoyl-CoA), EC 1.1.1.35
   3-Oxodecanoyl-CoA + H+ + Nicotinamide adenine dinucleotide - reduced <-> (S)-3-Hydroxydecanoyl-CoA + Nicotinamide adenine dinucleotide  (cytosol)
   Genes: WP_019142002.1

29. 3-hydroxyacyl-CoA dehydratase (3-hydroxydecanoyl-CoA), EC 4.2.1.74
   (S)-3-Hydroxydecanoyl-CoA <-> Trans-Dec-2-enoyl-CoA + H2O  (cytosol)
   Genes: WP_019139592.1 or WP_019143197.1 or WP_020693867.1

30. Acyl-CoA dehydrogenase (decanoyl-CoA), EC 1.3.99.3
   Decanoyl-CoA (n-C10:0CoA) + Flavin adenine dinucleotide oxidized <-> Trans-Dec-2-enoyl-CoA + Flavin adenine dinucleotide reduced  (cytosol)
   Genes: WP_019140071.1 or WP_019140949.1 or WP_019141128.1 or WP_019142003.1 or WP_019143077.1

31. 3-hydroxyacyl-CoA dehydrogenase (3-oxodecanoyl-CoA), EC 1.1.1.35
   (S)-3-Hydroxydecanoyl-CoA + Nicotinamide adenine dinucleotide -> 3-Oxodecanoyl-CoA + H+ + Nicotinamide adenine dinucleotide - reduced  (cytosol)
   Genes: WP_019140349.1 or WP_019143412.1

32. Acetyl-CoA C-acyltransferase (dodecanoyl-CoA) (r), EC 2.3.1.9
   Acetyl-CoA + Dodecanoyl-CoA (n-C12:0CoA) <-> 3-Oxotetradecanoyl-CoA + Coenzyme A  (cytosol)
   Genes: WP_019140520.1 or WP_019140960.1 or WP_019142001.1

33. 3-hydroxyacyl-CoA dehydrogenase (3-oxotetradecanoyl-CoA), EC 1.1.1.35
   3-Oxotetradecanoyl-CoA + H+ + Nicotinamide adenine dinucleotide - reduced <-> (S)-3-Hydroxytetradecanoyl-CoA + Nicotinamide adenine dinucleotide  (cytosol)
   Genes: WP_019142002.1

34. 3-hydroxyacyl-CoA dehydrogenase (3-oxotetradecanoyl-CoA), EC 1.1.1.35
   (S)-3-Hydroxytetradecanoyl-CoA + Nicotinamide adenine dinucleotide -> 3-Oxotetradecanoyl-CoA + H+ + Nicotinamide adenine dinucleotide - reduced  (cytosol)
   Genes: WP_019140349.1 or WP_019143412.1

35. Acetyl-CoA C-acyltransferase (tetradecanoyl-CoA) (r), EC 2.3.1.9
   Acetyl-CoA + Tetradecanoyl-CoA (n-C14:0CoA) <-> 3-Oxohexadecanoyl-CoA + Coenzyme A  (cytosol)
   Genes: WP_019140520.1 or WP_019140960.1 or WP_019142001.1

36. 3-hydroxyacyl-CoA dehydrogenase (3-oxohexadecanoyl-CoA), EC 1.1.1.35
   3-Oxohexadecanoyl-CoA + H+ + Nicotinamide adenine dinucleotide - reduced <-> (S)-3-Hydroxyhexadecanoyl-CoA + Nicotinamide adenine dinucleotide  (cytosol)
   Genes: WP_019142002.1

37. 3-hydroxyacyl-CoA dehydrogenase (3-oxohexadecanoyl-CoA), EC 1.1.1.35
   (S)-3-Hydroxyhexadecanoyl-CoA + Nicotinamide adenine dinucleotide -> 3-Oxohexadecanoyl-CoA + H+ + Nicotinamide adenine dinucleotide - reduced  (cytosol)
   Genes: WP_019140349.1 or WP_019143412.1

38. Acetyl-CoA acyltransferase (hexadecanoyl-CoA), (r)
   3-Oxooctadecanoyl-CoA + Coenzyme A <-> Acetyl-CoA + Palmitoyl-CoA (n-C16:0CoA)  (cytosol)
   Genes: WP_019140520.1 or WP_019140960.1

39. Acetyl-CoA carboxylase, EC 6.4.1.2
   Acetyl-CoA + ATP + Bicarbonate -> ADP + H+ + Malonyl-CoA + Phosphate  (cytosol)
   Genes: WP_019141225.1 and WP_019141400.1 and WP_019141942.1 and WP_019141943.1

40. Malonyl-CoA-ACP transacylase, EC 2.3.1.86
   Acyl carrier protein + Malonyl-CoA <-> Coenzyme A + Malonyl-[acyl-carrier protein]  (cytosol)
   Genes: WP_019140873.1 or WP_019142606.1

41. Fatty acid biosynthesis (n-C12:0)
   Acetoacetyl-ACP + 14 H+ + 4 Malonyl-[acyl-carrier protein] + 10 Nicotinamide adenine dinucleotide phosphate - reduced -> 4 Acyl carrier protein + 4 CO2 + Dodecanoyl-ACP (n-C12:0ACP) + 5 H2O + 10 Nicotinamide adenine dinucleotide phosphate  (cytosol)
   Genes: WP_019140590.1 and WP_019141067.1 and WP_034348867.1 and WP_081583582.1

42. Acetyl-CoA ACP transacylase, EC 2.3.1.86
   Acyl carrier protein + Acetyl-CoA <-> Acetyl-ACP + Coenzyme A  (cytosol)
   Genes: WP_019140217.1 or WP_019140872.1 or WP_034348867.1

43. Beta-ketoacyl-ACP synthase, EC 2.3.1.86
   Acetyl-ACP + H+ + Malonyl-[acyl-carrier protein] -> Acyl carrier protein + Acetoacetyl-ACP + CO2  (cytosol)
   Genes: WP_019140217.1 or WP_019142436.1 or WP_034348867.1

44. Fatty acid biosynthesis (n-C14:0)
   Acetoacetyl-ACP + 17 H+ + 5 Malonyl-[acyl-carrier protein] + 12 Nicotinamide adenine dinucleotide phosphate - reduced -> 5 Acyl carrier protein + 5 CO2 + 6 H2O + Myristoyl-ACP (n-C14:0ACP) + 12 Nicotinamide adenine dinucleotide phosphate  (cytosol)
   Genes: WP_019140590.1 and WP_019141067.1 and WP_034348867.1 and WP_081583582.1

45. Fatty acid biosynthesis (n-C16:0)
   Acetoacetyl-ACP + 20 H+ + 6 Malonyl-[acyl-carrier protein] + 14 Nicotinamide adenine dinucleotide phosphate - reduced -> 6 Acyl carrier protein + 6 CO2 + 7 H2O + 14 Nicotinamide adenine dinucleotide phosphate + Palmitoyl-ACP (n-C16:0ACP)  (cytosol)
   Genes: WP_019140590.1 and WP_019141067.1 and WP_034348867.1 and WP_081583582.1

46. 3-hydroxy-myristoyl-ACP synthesis
   Dodecanoyl-ACP (n-C12:0ACP) + 2 H+ + Malonyl-[acyl-carrier protein] + Nicotinamide adenine dinucleotide phosphate - reduced -> (R)-3-Hydroxytetradecanoyl-[acyl-carrier protein] + Acyl carrier protein + CO2 + Nicotinamide adenine dinucleotide phosphate  (cytosol)
   Genes: WP_034348867.1 and WP_081583582.1

47. Beta-ketoacyl-ACP synthase (2), EC 2.3.1.180
   Acetyl-CoA + H+ + Malonyl-[acyl-carrier protein] -> Acetoacetyl-ACP + CO2 + Coenzyme A  (cytosol)
   Genes: WP_019140217.1 or WP_019140872.1 or WP_034348867.1

48. Malonyl-ACP decarboxylase, EC 4.1.1.87
   H+ + Malonyl-[acyl-carrier protein] -> Acetyl-ACP + CO2  (cytosol)
   Genes: WP_019140217.1 or WP_019142436.1 or WP_034348867.1

49. 3-hydroxyacyl-CoA dehydrogenase (3-oxooctadecanoyl-CoA), EC 1.1.1.35
   (S)-3-Hydroxyoctadecanoyl-CoA + Nicotinamide adenine dinucleotide -> 3-Oxooctadecanoyl-CoA + H+ + Nicotinamide adenine dinucleotide - reduced  (cytosol)
   Genes: WP_019143412.1

50. Acetyl-CoA C-acyltransferase (decanoyl-CoA) (r), EC 2.3.1.9
   3-Oxododecanoyl-CoA + Coenzyme A -> Acetyl-CoA + Decanoyl-CoA (n-C10:0CoA)  (cytosol)
   Genes: WP_019140520.1 or WP_019140960.1 or WP_019142001.1

51. 3-hydroxyacyl-CoA dehydrogenase (3-oxododecanoyl-CoA), EC 1.1.1.35
   3-Oxododecanoyl-CoA + H+ + Nicotinamide adenine dinucleotide - reduced <-> (S)-3-Hydroxydodecanoyl-CoA + Nicotinamide adenine dinucleotide  (cytosol)
   Genes: WP_019142002.1

52. 3-hydroxyacyl-CoA dehydrogenase (3-oxododecanoyl-CoA), EC 1.1.1.35
   (S)-3-Hydroxydodecanoyl-CoA + Nicotinamide adenine dinucleotide -> 3-Oxododecanoyl-CoA + H+ + Nicotinamide adenine dinucleotide - reduced  (cytosol)
   Genes: WP_019140349.1 or WP_019143412.1

Genes: WP_019140074.1, WP_019140095.1, WP_019140520.1, WP_019140960.1, WP_019141032.1, WP_019142001.1, WP_019141225.1, WP_019141400.1, WP_019141942.1, WP_019141943.1, WP_019139824.1, WP_019140071.1, WP_019140949.1, WP_019141128.1, WP_019142003.1, WP_019143077.1, WP_019140217.1, WP_019140872.1, WP_034348867.1, WP_019140590.1, WP_019141067.1, WP_081583582.1, WP_019143197.1, WP_019143412.1, WP_020693867.1, WP_019139592.1, WP_019140936.1, WP_019140349.1, WP_019142002.1, WP_019142436.1, WP_019139826.1, WP_019140873.1, WP_019142606.1

Subsystem: Membrane Lipid Metabolism